One subsystem of M11_S154.asm1 (Gibbons-Lab/2023_cdiff_venturelli), a genome-scale metabolic model of an organism or community that the file does not name: 3 reactions and 5 genes.
The model file names no subsystems; reactions are grouped by the subsystem or pathway that their identifiers have in BiGG, VMH, KEGG or MetaCyc, so a group may be only a fragment of its pathway.

1. Alcohol dehydrogenase  glycerol  NADP, EC 1.1.1.2, 1.1.1.21, 1.1.1.372, 1.1.1.72
   D-Glyceraldehyde + H+ + Nicotinamide adenine dinucleotide phosphate - reduced <=> Glycerol + Nicotinamide adenine dinucleotide phosphate  (cytosol)
   Genes: M11_S154_k141_122_97 or M11_S154_k141_49_172 or M11_S154_k141_49_212
   Rhea 23592, 23593; KEGG R01041; MetaNetX MNXR95711

2. Dihydroxyacetone kinase, EC 2.7.1.29
   ATP + Dihydroxyacetone => ADP + Dihydroxyacetone phosphate + H+  (cytosol)
   Genes: M11_S154_k141_97_25
   Rhea 15773, 15774; KEGG R01011; MetaNetX MNXR97361

3. D-Glyceraldehyde dehydrogenase, EC 1.2.1.3
   D-Glyceraldehyde + H2O + Nicotinamide adenine dinucleotide => (R)-Glycerate + 2 H+ + Nicotinamide adenine dinucleotide - reduced  (cytosol)
   Genes: M11_S154_k141_131_50
   Rhea 30783, 30784; KEGG R01752; MetaNetX MNXR100310

Subsystem: Glycerolipid metabolism